SRR9206212.asm1 (Gibbons-Lab/2021_microbiome_course_data): Glycerophospholipid metabolism
Organism: an organism or community that the file does not name
103 reactions and 20 genes.
The model file names no subsystems; reactions are grouped by the subsystem or pathway that their identifiers have in BiGG, VMH, KEGG or MetaCyc, so a group may be only a fragment of its pathway.

1. 2-acyl-glycerophospho-ethanolamine acyltransferase (n-C12:0)
   2-Acyl-sn-glycero-3-phosphoethanolamine (n-C12:0) + ATP + Dodecanoate (n-C12:0) -> AMP + Phosphatidylethanolamine (didodecanoyl, n-C12:0) + Diphosphate  (cytosol)
   Genes: k79_921_40

2. 2-acyl-glycerophospho-ethanolamine acyltransferase (n-C16:0), EC 2.3.1.40
   2-Acyl-sn-glycero-3-phosphoethanolamine (n-C16:0) + ATP + Hexadecanoate (n-C16:0) -> AMP + Phosphatidylethanolamine (dihexadecanoyl, n-C16:0) + Diphosphate  (cytosol)
   Genes: k79_921_40

3. 2-acyl-glycerophospho-ethanolamine acyltransferase (n-C18:0), EC 2.3.1.40
   2-Acyl-sn-glycero-3-phosphoethanolamine (n-C18:0) + ATP + Octadecanoate (n-C18:0) -> AMP + Phosphatidylethanolamine (dioctadecanoyl, n-C18:0) + Diphosphate  (cytosol)
   Genes: k79_921_40

4. 2-acyl-glycerophospho-ethanolamine acyltransferase (n-C18:1)
   2-Acyl-sn-glycero-3-phosphoethanolamine (n-C18:1) + ATP + Octadecenoate (n-C18:1) -> AMP + Phosphatidylethanolamine (dioctadec-11-enoyl, n-C18:1) + Diphosphate  (cytosol)
   Genes: k79_921_40

5. 2-acyl-glycerophospho-glycerol acyltransferase (n-C12:0)
   2-Acyl-sn-glycero-3-phosphoglycerol (n-C12:0) + ATP + Dodecanoate (n-C12:0) -> AMP + Phosphatidylglycerol (didodecanoyl, n-C12:0) + Diphosphate  (cytosol)
   Genes: k79_921_40

6. 2-acyl-glycerophospho-glycerol acyltransferase (n-C14:0)
   2-Acyl-sn-glycero-3-phosphoglycerol (n-C14:0) + ATP + Tetradecanoate (n-C14:0) -> AMP + Phosphatidylglycerol (ditetradecanoyl, n-C14:0) + Diphosphate  (cytosol)
   Genes: k79_921_40

7. 2-acyl-glycerophospho-glycerol acyltransferase (n-C18:0)
   2-Acyl-sn-glycero-3-phosphoglycerol (n-C18:0) + ATP + Octadecanoate (n-C18:0) -> AMP + Phosphatidylglycerol (dioctadecanoyl, n-C18:0) + Diphosphate  (cytosol)
   Genes: k79_921_40

8. 2-acyl-glycerophospho-glycerol acyltransferase (n-C18:1)
   2-Acyl-sn-glycero-3-phosphoglycerol (n-C18:1) + ATP + Octadecenoate (n-C18:1) -> AMP + Phosphatidylglycerol (dioctadec-11-enoyl, n-C18:1) + Diphosphate  (cytosol)
   Genes: k79_921_40

9. Acyl-(acyl carrier protein):phosphate acyltransferase (C12:0)
   Dodecanoyl-ACP (n-C12:0ACP) + H+ + Phosphate -> Acyl carrier protein + Dodecanoly-phosphate (n-C12:0)  (cytosol)
   Genes: k79_41_20 or (k79_41_17 and k79_41_20)

10. Acyl-phosphate:glycerol-3-phosphate acyltransferase (C12:0)
   Dodecanoly-phosphate (n-C12:0) + Glycerol 3-phosphate -> 1-dodecanoyl-sn-glycerol 3-phosphate + H+ + Phosphate  (cytosol)
   Genes: k79_921_15

11. 1-tetradecanoyl-sn-glycerol 3-phosphate O-acyltransferase (n-C12:0), EC 2.3.1.51
   1-dodecanoyl-sn-glycerol 3-phosphate + Dodecanoyl-ACP (n-C12:0ACP) -> Acyl carrier protein + 1,2-didodecanoyl-sn-glycerol 3-phosphate  (cytosol)
   Genes: k79_731_5

12. CDP-diacylglycerol synthetase (n-C12:0), EC 2.7.7.41
   CTP + H+ + 1,2-didodecanoyl-sn-glycerol 3-phosphate -> CDP-1,2-didodecanoylglycerol + Diphosphate  (cytosol)
   Genes: k79_1114_12

13. Phosphatidylglycerol synthase (n-C12:0), EC 2.7.8.5
   CDP-1,2-didodecanoylglycerol + Glycerol 3-phosphate -> CMP + H+ + Phosphatidylglycerophosphate (didodecanoyl, n-C12:0)  (cytosol)
   Genes: k79_1114_51

14. Phosphatidate phosphatase (n-C12:0)
   H2O + 1,2-didodecanoyl-sn-glycerol 3-phosphate -> 1,2-Diacyl-sn-glycerol (didodecanoyl, n-C12:0) + Phosphate  (cytosol)

15. Diacylglycerol kinase (n-C12:0)
   1,2-Diacyl-sn-glycerol (didodecanoyl, n-C12:0) + ATP -> ADP + H+ + 1,2-didodecanoyl-sn-glycerol 3-phosphate  (cytosol)
   Genes: k79_401_24 or k79_579_15

16. Acyl-(acyl carrier protein):phosphate acyltransferase (C14:1)
   H+ + Phosphate + Cis-tetradec-7-enoyl-[acyl-carrier protein] (n-C14:1) -> Acyl carrier protein + Tetradecanoyl-phosphate (n-C14:1)  (cytosol)
   Genes: k79_41_20 or (k79_41_17 and k79_41_20)

17. Acyl-phosphate:glycerol-3-phosphate acyltransferase (C14:1)
   Glycerol 3-phosphate + Tetradecanoyl-phosphate (n-C14:1) -> 1-tetradec-7-enoyl-sn-glycerol 3-phosphate + H+ + Phosphate  (cytosol)
   Genes: k79_921_15

18. 1-tetradec-7-enoyl-sn-glycerol 3-phosphate O-acyltransferase (n-C14:1), EC 2.3.1.51
   1-tetradec-7-enoyl-sn-glycerol 3-phosphate + Cis-tetradec-7-enoyl-[acyl-carrier protein] (n-C14:1) -> Acyl carrier protein + 1,2-ditetradec-7-enoyl-sn-glycerol 3-phosphate  (cytosol)

19. CDP-diacylglycerol synthetase (n-C14:1), EC 2.7.7.41
   CTP + H+ + 1,2-ditetradec-7-enoyl-sn-glycerol 3-phosphate -> CDP-1,2-ditetradec-7-enoylglycerol + Diphosphate  (cytosol)
   Genes: k79_1114_12

20. Phosphatidylglycerol synthase (n-C14:1)
   CDP-1,2-ditetradec-7-enoylglycerol + Glycerol 3-phosphate -> CMP + H+ + Phosphatidylglycerophosphate (ditetradec-7-enoyl, n-C14:1)  (cytosol)
   Genes: k79_1114_51

21. Phosphatidate phosphatase (n-C14:1)
   H2O + 1,2-ditetradec-7-enoyl-sn-glycerol 3-phosphate -> 1,2-Diacyl-sn-glycerol (ditetradec-7-enoyl, n-C14:1) + Phosphate  (cytosol)

22. Diacylglycerol kinase (n-C14:1)
   1,2-Diacyl-sn-glycerol (ditetradec-7-enoyl, n-C14:1) + ATP -> ADP + H+ + 1,2-ditetradec-7-enoyl-sn-glycerol 3-phosphate  (cytosol)
   Genes: k79_401_24 or k79_579_15

23. Acyl-(acyl carrier protein):phosphate acyltransferase (C16:1)
   H+ + Cis-hexadec-9-enoyl-[acyl-carrier protein] (n-C16:1) + Phosphate -> Acyl carrier protein + Hexadecanoyl-phosphate (n-C16:1)  (cytosol)
   Genes: k79_41_20 or (k79_41_17 and k79_41_20)

24. Acyl-phosphate:glycerol-3-phosphate acyltransferase (C16:1)
   Glycerol 3-phosphate + Hexadecanoyl-phosphate (n-C16:1) -> 1-hexadec-9-enoyl-sn-glycerol 3-phosphate + H+ + Phosphate  (cytosol)
   Genes: k79_921_15

25. 1-hexadec-7-enoyl-sn-glycerol 3-phosphate O-acyltransferase (n-C16:1), EC 2.3.1.51
   1-hexadec-9-enoyl-sn-glycerol 3-phosphate + Cis-hexadec-9-enoyl-[acyl-carrier protein] (n-C16:1) -> Acyl carrier protein + 1,2-dihexadec-9-enoyl-sn-glycerol 3-phosphate  (cytosol)
   Genes: k79_731_5

26. CDP-diacylglycerol synthetase (n-C16:1), EC 2.7.7.41
   CTP + H+ + 1,2-dihexadec-9-enoyl-sn-glycerol 3-phosphate -> CDP-1,2-dihexadec-9-enoylglycerol + Diphosphate  (cytosol)
   Genes: k79_1114_12

27. Phosphatidylglycerol synthase (n-C16:1), EC 2.7.8.5
   CDP-1,2-dihexadec-9-enoylglycerol + Glycerol 3-phosphate -> CMP + H+ + Phosphatidylglycerophosphate (dihexadec-9-enoyl, n-C16:1)  (cytosol)
   Genes: k79_1114_51

28. Phosphatidate phosphatase (n-C16:1)
   H2O + 1,2-dihexadec-9-enoyl-sn-glycerol 3-phosphate -> 1,2-Diacyl-sn-glycerol (dihexadec-9-enoyl, n-C16:1) + Phosphate  (cytosol)

29. Diacylglycerol kinase (n-C16:1)
   1,2-Diacyl-sn-glycerol (dihexadec-9-enoyl, n-C16:1) + ATP -> ADP + H+ + 1,2-dihexadec-9-enoyl-sn-glycerol 3-phosphate  (cytosol)
   Genes: k79_401_24 or k79_579_15

30. Diacylglycerol kinase (n-C14:0)
   1,2-Diacyl-sn-glycerol (ditetradecanoyl, n-C14:0) + ATP -> ADP + H+ + 1,2-ditetradecanoyl-sn-glycerol 3-phosphate  (cytosol)
   Genes: k79_401_24 or k79_579_15

31. CDP-diacylglycerol synthetase (n-C14:0), EC 2.7.7.41
   CTP + H+ + 1,2-ditetradecanoyl-sn-glycerol 3-phosphate -> CDP-1,2-ditetradecanoylglycerol + Diphosphate  (cytosol)
   Genes: k79_1114_12

32. Phosphatidylglycerol synthase (n-C14:0)
   CDP-1,2-ditetradecanoylglycerol + Glycerol 3-phosphate -> CMP + H+ + Phosphatidylglycerophosphate (ditetradecanoyl, n-C14:0)  (cytosol)
   Genes: k79_1114_51

33. Diacylglycerol kinase (n-C16:0), EC 2.7.1.107
   1,2-Diacyl-sn-glycerol (dihexadecanoyl, n-C16:0) + ATP -> ADP + H+ + 1,2-dihexadecanoyl-sn-glycerol 3-phosphate  (cytosol)
   Genes: k79_401_24 or k79_579_15

34. CDP-diacylglycerol synthetase (n-C16:0), EC 2.7.7.41
   CTP + H+ + 1,2-dihexadecanoyl-sn-glycerol 3-phosphate -> CDP-1,2-dihexadecanoylglycerol + Diphosphate  (cytosol)
   Genes: k79_1114_12

35. Phosphatidylglycerol synthase (n-C16:0), EC 2.7.8.5
   CDP-1,2-dihexadecanoylglycerol + Glycerol 3-phosphate -> CMP + H+ + Phosphatidylglycerophosphate (dihexadecanoyl, n-C16:0)  (cytosol)
   Genes: k79_1114_51

36. Phosphatidylglycerol phosphate phosphatase (n-C16:0), EC 3.1.3.27
   H2O + Phosphatidylglycerophosphate (dihexadecanoyl, n-C16:0) -> Phosphatidylglycerol (dihexadecanoyl, n-C16:0) + Phosphate  (cytosol)
   Genes: k79_1099_5 or k79_993_115

37. Cardiolipin synthase (n-C16:0)
   2 Phosphatidylglycerol (dihexadecanoyl, n-C16:0) <-> Cardiolipin (tetrahexadecanoyl, n-C16:0) + Glycerol  (cytosol)
   Genes: k79_260_6

38. Diacylglycerol kinase (n-C18:0)
   1,2-Diacyl-sn-glycerol (dioctadecanoyl, n-C18:0) + ATP -> ADP + H+ + 1,2-dioctadecanoyl-sn-glycerol 3-phosphate  (cytosol)
   Genes: k79_401_24 or k79_579_15

39. CDP-diacylglycerol synthetase (n-C18:0), EC 2.7.7.41
   CTP + H+ + 1,2-dioctadecanoyl-sn-glycerol 3-phosphate -> CDP-1,2-dioctadecanoylglycerol + Diphosphate  (cytosol)
   Genes: k79_1114_12

40. Phosphatidylglycerol synthase (n-C18:0), EC 2.7.8.5
   CDP-1,2-dioctadecanoylglycerol + Glycerol 3-phosphate -> CMP + H+ + Phosphatidylglycerophosphate (dioctadecanoyl, n-C18:0)  (cytosol)
   Genes: k79_1114_51

41. Diacylglycerol kinase (n-C18:1)
   1,2-Diacyl-sn-glycerol (dioctadec-11-enoyl, n-C18:1) + ATP -> ADP + H+ + 1,2-dioctadec-11-enoyl-sn-glycerol 3-phosphate  (cytosol)
   Genes: k79_401_24 or k79_579_15

42. CDP-diacylglycerol synthetase (n-C18:1), EC 2.7.7.41
   CTP + H+ + 1,2-dioctadec-11-enoyl-sn-glycerol 3-phosphate -> CDP-1,2-dioctadec-11-enoylglycerol + Diphosphate  (cytosol)
   Genes: k79_1114_12

43. Phosphatidylglycerol synthase (n-C18:1), EC 2.7.8.5
   CDP-1,2-dioctadec-11-enoylglycerol + Glycerol 3-phosphate -> CMP + H+ + Phosphatidylglycerophosphate (dioctadec-11-enoyl, n-C18:1)  (cytosol)
   Genes: k79_1114_51

44. Glycerophosphodiester phosphodiesterase (Glycerophosphocholine), EC 3.1.4.2, 3.1.4.46
   Sn-Glycero-3-phosphocholine + H2O -> Choline + Glycerol 3-phosphate + H+  (cytosol)
   Genes: k79_1092_16 or k79_151_1 or k79_182_1 or k79_495_2 or k79_943_14

45. Glycerol-3-phosphate acyltransferase (C12:0), EC 2.3.1.15
   Dodecanoyl-ACP (n-C12:0ACP) + Glycerol 3-phosphate -> 1-dodecanoyl-sn-glycerol 3-phosphate + Acyl carrier protein  (cytosol)
   Genes: k79_41_17 or k79_41_20

46. Glycerol-3-phosphate acyltransferase (C14:1), EC 2.3.1.15
   Glycerol 3-phosphate + Cis-tetradec-7-enoyl-[acyl-carrier protein] (n-C14:1) -> 1-tetradec-7-enoyl-sn-glycerol 3-phosphate + Acyl carrier protein  (cytosol)
   Genes: k79_41_17

47. Glycerol-3-phosphate acyltransferase (C16:1), EC 2.3.1.15
   Glycerol 3-phosphate + Cis-hexadec-9-enoyl-[acyl-carrier protein] (n-C16:1) -> 1-hexadec-9-enoyl-sn-glycerol 3-phosphate + Acyl carrier protein  (cytosol)
   Genes: k79_41_17 or k79_41_20 or k79_921_15

48. Glycerol 3 phosphate dehydrogenase  NAD, EC 1.1.1.8, 1.1.1.94
   Dihydroxyacetone phosphate + H+ + NADH <-> Glycerol 3-phosphate + NAD+  (cytosol)
   Genes: k79_174_10

49. Glycerol 3 phosphate dehydrogenase  menaquinone 7
   Glycerol 3-phosphate + Menaquinone 7 -> Dihydroxyacetone phosphate + Menaquinol 7  (cytosol)
   Genes: k79_735_8

50. Glycerophosphodiester phosphodiesterase (Glycerophosphocholine), EC 3.1.4.2, 3.1.4.46
   Sn-Glycero-3-phosphocholine + H2O -> Choline + Glycerol 3-phosphate + H+  (periplasm)
   Genes: k79_182_1 or k79_495_2 or k79_943_14

51. Glycerophosphodiester phosphodiesterase (Glycerophosphoethanolamine), EC 3.1.4.2, 3.1.4.46
   Sn-Glycero-3-phosphoethanolamine + H2O -> Ethanolamine + Glycerol 3-phosphate + H+  (cytosol)
   Genes: k79_1092_16 or k79_151_1 or k79_182_1 or k79_495_2 or k79_943_14

52. Glycerophosphodiester phosphodiesterase (Glycerophosphoethanolamine), EC 3.1.4.2, 3.1.4.46
   Sn-Glycero-3-phosphoethanolamine + H2O -> Ethanolamine + Glycerol 3-phosphate + H+  (periplasm)
   Genes: k79_182_1 or k79_495_2 or k79_943_14

53. Glycerophosphodiester phosphodiesterase (Glycerophosphoserine), EC 3.1.4.46
   Glycerophosphoserine + H2O -> Glycerol 3-phosphate + H+ + L-Serine  (cytosol)
   Genes: k79_1092_16 or k79_151_1 or k79_182_1

54. Glycerophosphodiester phosphodiesterase (Glycerophosphoserine), EC 3.1.4.46
   Glycerophosphoserine + H2O -> Glycerol 3-phosphate + H+ + L-Serine  (periplasm)
   Genes: k79_182_1 or k79_495_2 or k79_943_14

55. Glycerophosphodiester phosphodiesterase (Glycerophosphoinositol), EC 3.1.4.44
   Sn-Glycero-3-phospho-1-inositol + H2O -> Glycerol 3-phosphate + H+ + Myo-Inositol  (cytosol)
   Genes: k79_1092_16 or k79_151_1 or k79_182_1 or k79_943_14

56. Glycerophosphodiester phosphodiesterase (Glycerophosphoinositol), EC 3.1.4.44
   Sn-Glycero-3-phospho-1-inositol + H2O -> Glycerol 3-phosphate + H+ + Myo-Inositol  (periplasm)
   Genes: k79_182_1 or k79_495_2 or k79_943_14

57. Lysophospholipase L2 (2-acylglycerophosphotidate, n-C14:1), EC 3.1.1.5
   2-tetradec-7-enoyl-sn-glycerol 3-phosphate + H2O -> Glycerol 3-phosphate + 2 H+ + Tetradecenoate (n-C14:1)  (cytosol)

58. 2-acyl-glycerophospho-ethanolamine acyltransferase (n-C14:1)
   2-Acyl-sn-glycero-3-phosphoethanolamine (n-C14:1) + ATP + Tetradecenoate (n-C14:1) -> AMP + Phosphatidylethanolamine (ditetradec-7-enoyl, n-C14:1) + Diphosphate  (cytosol)
   Genes: k79_921_40

59. 2-acyl-glycerophospho-glycerol acyltransferase (n-C14:1)
   2-Acyl-sn-glycero-3-phosphoglycerol (n-C14:1) + ATP + Tetradecenoate (n-C14:1) -> AMP + Phosphatidylglycerol (ditetradec-7-enoyl, n-C14:1) + Diphosphate  (cytosol)
   Genes: k79_921_40

60. Lysophospholipase L2 (2-acylglycerophosphotidate, n-C16:1)
   2-hexadec-9-enoyl-sn-glycerol 3-phosphate + H2O -> Glycerol 3-phosphate + 2 H+ + Hexadecenoate (n-C16:1)  (cytosol)

61. 2-acyl-glycerophospho-ethanolamine acyltransferase (n-C16:1)
   2-Acyl-sn-glycero-3-phosphoethanolamine (n-C16:1) + ATP + Hexadecenoate (n-C16:1) -> AMP + Phosphatidylethanolamine (dihexadec-9enoyl, n-C16:1) + Diphosphate  (cytosol)
   Genes: k79_921_40

62. 2-acyl-glycerophospho-glycerol acyltransferase (n-C16:1)
   2-Acyl-sn-glycero-3-phosphoglycerol (n-C16:1) + ATP + Hexadecenoate (n-C16:1) -> AMP + Phosphatidylglycerol (dihexadec-9-enoyl, n-C16:1) + Diphosphate  (cytosol)
   Genes: k79_921_40

63. Lysophospholipase L2 (2-acylglycerophosphoglycerol, n-C14:1)
   2-Acyl-sn-glycero-3-phosphoglycerol (n-C14:1) + H2O -> Glycerophosphoglycerol + H+ + Tetradecenoate (n-C14:1)  (cytosol)

64. Glycerophosphodiester phosphodiesterase (Glycerophosphoglycerol), EC 3.1.4.46
   Glycerophosphoglycerol + H2O -> Glycerol 3-phosphate + Glycerol + H+  (cytosol)
   Genes: k79_1092_16 or k79_151_1 or k79_182_1 or k79_943_14

65. Lysophospholipase L2 (2-acylglycerophosphoglycerol, n-C16:1)
   2-Acyl-sn-glycero-3-phosphoglycerol (n-C16:1) + H2O -> Glycerophosphoglycerol + H+ + Hexadecenoate (n-C16:1)  (cytosol)

66. Phosphatidylglycerol phosphate phosphatase (periplasm, n-C14:0), EC 3.1.3.27
   H2O + Phosphatidylglycerophosphate (didodecanoyl, n-C12:0) -> Phosphatidylglycerol (didodecanoyl, n-C12:0) + Phosphate  (periplasm)

67. Phospholipase A1 (phosphatidylglycerol, n-C12:0) (periplasm)
   H2O + Phosphatidylglycerol (didodecanoyl, n-C12:0) -> 2-Acyl-sn-glycero-3-phosphoglycerol (n-C12:0) + Dodecanoate (n-C12:0) + H+  (periplasm)

68. Phospholipase A2 (phosphatidylglycerol, n-C12:0) (periplasm)
   H2O + Phosphatidylglycerol (didodecanoyl, n-C12:0) -> 1-Acyl-sn-glycero-3-phosphoglycerol (n-C12:0) + Dodecanoate (n-C12:0) + H+  (periplasm)

69. Lysophospholipase L1 (2-acylglycerophosphoglycerol, n-C12:0) (periplasm)
   1-Acyl-sn-glycero-3-phosphoglycerol (n-C12:0) + H2O -> Dodecanoate (n-C12:0) + Glycerophosphoglycerol + H+  (periplasm)

70. Glycerophosphodiester phosphodiesterase (Glycerophosphoglycerol), EC 3.1.4.46
   Glycerophosphoglycerol + H2O -> Glycerol 3-phosphate + Glycerol + H+  (periplasm)
   Genes: k79_182_1 or k79_495_2 or k79_943_14

71. Cardiolipin synthase (periplasmic, n-C14:0)
   2 Phosphatidylglycerol (ditetradecanoyl, n-C14:0) <-> Cardiolipin (tetratetradecanoyl, n-C14:0) + Glycerol  (periplasm)
   Genes: k79_260_6 or k79_764_14

72. Cardiolipin hydrolase (periplasm, n-C14:0)
   Cardiolipin (tetratetradecanoyl, n-C14:0) + H2O -> H+ + 1,2-ditetradecanoyl-sn-glycerol 3-phosphate + Phosphatidylglycerol (ditetradecanoyl, n-C14:0)  (periplasm)

73. Phosphatidate phosphatase (periplasmic, n-C14:0)
   H2O + 1,2-ditetradecanoyl-sn-glycerol 3-phosphate -> 1,2-Diacyl-sn-glycerol (ditetradecanoyl, n-C14:0) + Phosphate  (periplasm)

74. Phospholipase A1 (phosphatidylglycerol, n-C14:0) (periplasm)
   H2O + Phosphatidylglycerol (ditetradecanoyl, n-C14:0) -> 2-Acyl-sn-glycero-3-phosphoglycerol (n-C14:0) + H+ + Tetradecanoate (n-C14:0)  (periplasm)

75. Cardiolipin synthase (periplasmic, n-C16:0)
   2 Phosphatidylglycerol (dihexadecanoyl, n-C16:0) <-> Cardiolipin (tetrahexadecanoyl, n-C16:0) + Glycerol  (periplasm)
   Genes: k79_260_6 or k79_764_14

76. Cardiolipin hydrolase (periplasm, n-C16:0)
   Cardiolipin (tetrahexadecanoyl, n-C16:0) + H2O -> H+ + 1,2-dihexadecanoyl-sn-glycerol 3-phosphate + Phosphatidylglycerol (dihexadecanoyl, n-C16:0)  (periplasm)

77. Phosphatidate phosphatase (periplasmic, n-C16:0), EC 3.1.3.4
   H2O + 1,2-dihexadecanoyl-sn-glycerol 3-phosphate -> 1,2-Diacyl-sn-glycerol (dihexadecanoyl, n-C16:0) + Phosphate  (periplasm)

78. Cardiolipin synthase (periplasmic, n-C18:0)
   2 Phosphatidylglycerol (dioctadecanoyl, n-C18:0) <-> Cardiolipin (tetraoctadecanoyl, n-C18:0) + Glycerol  (periplasm)
   Genes: k79_260_6 or k79_764_14

79. Cardiolipin hydrolase (periplasm, n-C18:0)
   Cardiolipin (tetraoctadecanoyl, n-C18:0) + H2O -> H+ + 1,2-dioctadecanoyl-sn-glycerol 3-phosphate + Phosphatidylglycerol (dioctadecanoyl, n-C18:0)  (periplasm)

80. Phosphatidate phosphatase (periplasmic, n-C18:0)
   H2O + 1,2-dioctadecanoyl-sn-glycerol 3-phosphate -> 1,2-Diacyl-sn-glycerol (dioctadecanoyl, n-C18:0) + Phosphate  (periplasm)

81. Phospholipase A1 (phosphatidylglycerol, n-C18:0) (periplasm)
   H2O + Phosphatidylglycerol (dioctadecanoyl, n-C18:0) -> 2-Acyl-sn-glycero-3-phosphoglycerol (n-C18:0) + H+ + Octadecanoate (n-C18:0)  (periplasm)

82. Cardiolipin synthase (periplasmic, n-C18:1)
   2 Phosphatidylglycerol (dioctadec-11-enoyl, n-C18:1) <-> Cardiolipin (tetraoctadec-11-enoyl, n-C18:1) + Glycerol  (periplasm)
   Genes: k79_260_6 or k79_764_14

83. Cardiolipin hydrolase (periplasm, n-C18:1)
   Cardiolipin (tetraoctadec-11-enoyl, n-C18:1) + H2O -> H+ + 1,2-dioctadec-11-enoyl-sn-glycerol 3-phosphate + Phosphatidylglycerol (dioctadec-11-enoyl, n-C18:1)  (periplasm)

84. Phosphatidate phosphatase (periplasmic, n-C18:1)
   H2O + 1,2-dioctadec-11-enoyl-sn-glycerol 3-phosphate -> 1,2-Diacyl-sn-glycerol (dioctadec-11-enoyl, n-C18:1) + Phosphate  (periplasm)

85. Phospholipase A1 (phosphatidylglycerol, n-C18:1) (periplasm)
   H2O + Phosphatidylglycerol (dioctadec-11-enoyl, n-C18:1) -> 2-Acyl-sn-glycero-3-phosphoglycerol (n-C18:1) + H+ + Octadecenoate (n-C18:1)  (periplasm)

86. Phosphatidylglycerol phosphate phosphatase (periplasm, n-C14:0)
   H2O + Phosphatidylglycerophosphate (ditetradecanoyl, n-C14:0) -> Phosphatidylglycerol (ditetradecanoyl, n-C14:0) + Phosphate  (periplasm)

87. Phosphatidylglycerol phosphate phosphatase (periplasm, n-C14:1)
   H2O + Phosphatidylglycerophosphate (ditetradec-7-enoyl, n-C14:1) -> Phosphatidylglycerol (ditetradec-7-enoyl, n-C14:1) + Phosphate  (periplasm)

88. Phospholipase A1 (phosphatidylglycerol, n-C14:1) (periplasm)
   H2O + Phosphatidylglycerol (ditetradec-7-enoyl, n-C14:1) -> 2-Acyl-sn-glycero-3-phosphoglycerol (n-C14:1) + H+ + Tetradecenoate (n-C14:1)  (periplasm)

89. Phosphatidylglycerol phosphate phosphatase (periplasm, n-C16:0), EC 3.1.3.27
   H2O + Phosphatidylglycerophosphate (dihexadecanoyl, n-C16:0) -> Phosphatidylglycerol (dihexadecanoyl, n-C16:0) + Phosphate  (periplasm)

90. Phosphatidylglycerol phosphate phosphatase (periplasm, n-C16:1), EC 3.1.3.27
   H2O + Phosphatidylglycerophosphate (dihexadec-9-enoyl, n-C16:1) -> Phosphatidylglycerol (dihexadec-9-enoyl, n-C16:1) + Phosphate  (periplasm)

91. Phospholipase A1 (phosphatidylglycerol, n-C16:1) (periplasm)
   H2O + Phosphatidylglycerol (dihexadec-9-enoyl, n-C16:1) -> 2-Acyl-sn-glycero-3-phosphoglycerol (n-C16:1) + H+ + Hexadecenoate (n-C16:1)  (periplasm)

92. Phosphatidylglycerol phosphate phosphatase (periplasm, n-C18:0), EC 3.1.3.27
   H2O + Phosphatidylglycerophosphate (dioctadecanoyl, n-C18:0) -> Phosphatidylglycerol (dioctadecanoyl, n-C18:0) + Phosphate  (periplasm)

93. Phosphatidylglycerol phosphate phosphatase (periplasm, n-C18:1), EC 3.1.3.27
   H2O + Phosphatidylglycerophosphate (dioctadec-11-enoyl, n-C18:1) -> Phosphatidylglycerol (dioctadec-11-enoyl, n-C18:1) + Phosphate  (periplasm)

94. Phospholipase A1 (phosphatidate, n-C14:1) (periplasm), EC 3.1.1.32
   H2O + 1,2-ditetradec-7-enoyl-sn-glycerol 3-phosphate -> 2-tetradec-7-enoyl-sn-glycerol 3-phosphate + Tetradecenoate (n-C14:1)  (periplasm)

95. Phospholipase A1 (phosphatidate, n-C16:1) (periplasm)
   H2O + 1,2-dihexadec-9-enoyl-sn-glycerol 3-phosphate -> 2-hexadec-9-enoyl-sn-glycerol 3-phosphate + Hexadecenoate (n-C16:1)  (periplasm)

96. Phospholipase A1 (phosphatidylethanolamine, n-C12:0) (periplasm)
   H2O + Phosphatidylethanolamine (didodecanoyl, n-C12:0) -> 2-Acyl-sn-glycero-3-phosphoethanolamine (n-C12:0) + Dodecanoate (n-C12:0) + H+  (periplasm)

97. Phospholipase A1 (phosphatidylethanolamine, n-C14:1) (periplasm)
   H2O + Phosphatidylethanolamine (ditetradec-7-enoyl, n-C14:1) -> 2-Acyl-sn-glycero-3-phosphoethanolamine (n-C14:1) + H+ + Tetradecenoate (n-C14:1)  (periplasm)

98. Phospholipase A1 (phosphatidylethanolamine, n-C16:0) (periplasm), EC 3.1.1.32
   H2O + Phosphatidylethanolamine (dihexadecanoyl, n-C16:0) -> 2-Acyl-sn-glycero-3-phosphoethanolamine (n-C16:0) + H+ + Hexadecanoate (n-C16:0)  (periplasm)

99. Phospholipase A1 (phosphatidylethanolamine, n-C16:1) (periplasm)
   H2O + Phosphatidylethanolamine (dihexadec-9enoyl, n-C16:1) -> 2-Acyl-sn-glycero-3-phosphoethanolamine (n-C16:1) + H+ + Hexadecenoate (n-C16:1)  (periplasm)

100. Phospholipase A1 (phosphatidylethanolamine, n-C18:0) (periplasm), EC 3.1.1.32
   H2O + Phosphatidylethanolamine (dioctadecanoyl, n-C18:0) -> 2-Acyl-sn-glycero-3-phosphoethanolamine (n-C18:0) + H+ + Octadecanoate (n-C18:0)  (periplasm)

101. Phospholipase A1  phosphatidylethanolamine  n C181   periplasm
   H2O + Phosphatidylethanolamine (dioctadec-11-enoyl, n-C18:1) -> 2-Acyl-sn-glycero-3-phosphoethanolamine (n-C18:1) + H+ + Vaccenic acid  (periplasm)

102. Phospholipase A2 (phosphatidate, n-C12:0) (periplasm), EC 3.1.1.4
   H2O + 1,2-didodecanoyl-sn-glycerol 3-phosphate -> 1-dodecanoyl-sn-glycerol 3-phosphate + Dodecanoate (n-C12:0) + H+  (periplasm)

103. Lysophospholipase L1 (2-acylglycerophosphotidate, n-C12:0) (periplasm), EC 3.1.1.5
   1-dodecanoyl-sn-glycerol 3-phosphate + H2O -> Dodecanoate (n-C12:0) + Glycerol 3-phosphate + H+  (periplasm)

Genes: k79_921_40, k79_41_20, k79_41_17, k79_731_5, k79_921_15, k79_260_6, k79_764_14, k79_401_24, k79_579_15, k79_1114_12, k79_174_10, k79_735_8, k79_1092_16, k79_151_1, k79_182_1, k79_495_2, k79_943_14, k79_1099_5, k79_993_115, k79_1114_51